One subsystem of AGORA2 Enterococcus faecalis ATCC 6055, a genome-scale metabolic model of Enterococcus faecalis ATCC 6055, version 2.01: 36 reactions and 28 genes.

- 5-Aminoimidazole + CO2 <-> 4-Amino-5-imidazolecarboxylic acid + H+ in the cytosol. 5-Amino-4-imidazole carboxylate synthase, encoded by WP_010828674.1.
- Aldophosphamide + H+ + NADH <-> Alcophosphamide + NAD+ in the cytosol. alcophosphamide:NAD+ oxidoreductase, encoded by WOU_RS12810 or WP_010707222.1 or WOU_RS08060 or WOU_RS11910 or WP_010706999.1.
- H2O + NAD+ + o-Formylbenzoic acid <-> 2 H+ + NADH + Phthalate in the cytosol. 2-carboxybenzaldehyde dehydrogenase, encoded by WOU_RS09975 or WP_010823592.1.
- H+ + 2,3,5-Trichloro-cis,cis-muconate <-> Hydrochloric Acid + 2,5-Dichloro-carboxymethylenebut-2-en-4-olide in the cytosol. 2-chloro-2,5-dihydro-5-oxofuran-2-acetate lyase, encoded by WP_025191329.1.
- 3-Chloro-cis,cis-muconate + H+ <-> Hydrochloric Acid + 4-Carboxymethylenebut-2-en-4-olide in the cytosol. 3-Chloro-cis,cis-muconate cycloisomerisation, encoded by WP_025191329.1.
- Hydrochloric Acid + trans-2-Chlorodienelactone <-> 2,5-Dichloro-cis,cis-muconate + H+ in the cytosol. 2,5-Dichloro-cis,cis-muconate synthase, encoded by WP_025191329.1.
- Dichloromethane + H2O <-> 2 Hydrochloric Acid + formaldehyde in the cytosol. Dichloromethane chloride-lyase (chloride-hydrolysing), encoded by WP_010707215.1 or WOU_RS15785.
- formaldehyde + Mycothiol + NAD+ <-> H+ + NADH + S-Formylmycothiol in the cytosol. formaldehyde:NAD+ oxidoreductase (mycothiol-formylating), encoded by WP_010823592.1 or WOU_RS09975.
- 2-Hydroxymuconate semialdehyde + CO2 <-> 3-Carboxy-2-hydroxymuconate semialdehyde + H+ in the cytosol. 3-Carboxy-2-hydroxymuconate semialdehyde decarboxylase, encoded by WP_010828674.1.
- Cyanohydrin <-> hydrogen cyanide + Ketone in the cytosol. Cyanohydrin benzaldehyde-lyase, encoded by WP_002354907.1.
- H2O + 2,5-Pyrroledione <-> H+ + Maleamate in the cytosol. cyclic-imide amidohydrolase (decyclicizing), encoded by WOU_RS15365 or WP_002400913.1.
- Bis(4-chlorophenyl)methane + CO2 <-> Bis(4-chlorophenyl)acetate + H+ in the cytosol. Bis(4-chlorophenyl)methane carboxylase, encoded by WP_010828674.1.
- cis-3-Chloro-2-propene-1-ol + NAD+ <-> cis-3-Chloroallyl aldehyde + H+ + NADH in the cytosol. cis-3-Chloro-2-propene-1-ol:NAD+ oxidoreductase, encoded by WP_010707222.1 or WOU_RS12810 or WP_010706999.1 or WOU_RS11910 or WOU_RS08060.
- Cyclopropylmelamine + H2O + H+ <-> N-Cyclopropylammeline + Ammonium in the cytosol. Cyromazine hydrolase, encoded by WOU_RS14780.
- N-Cyclopropylammeline + H2O + H+ <-> N-Cyclopropylammelide + Ammonium in the cytosol. N-Cyclopropylammeline Hydrolase, encoded by WOU_RS14780.
- N-Cyclopropylammelide + H2O + H+ <-> Cyanuric acid + Cyclopropylamine in the cytosol. N-Cyclopropylammelide Hydrolase, encoded by WOU_RS14780.
- 5-Deoxy-5-fluorocytidine + H2O + H+ <-> 5-Deoxy-5-fluorouridine + Ammonium in the cytosol. 5-deoxy-5-fluorocytidine aminohydrolase, encoded by WOU_RS08580.
- N-Formimino-L-aspartate <-> H2O + Imidazolone acetate in the cytosol. N-Formimino-L-aspartate hydroxylase, encoded by WOU_RS18015 or WOU_RS08865.
- H2O + N-Formimino-L-aspartate <-> N-Formyl-L-aspartate + Ammonium in the cytosol. N-Formimino-L-aspartate iminohydrolase, encoded by WOU_RS18080.
- 2-Fluoro-cis,cis-muconate + H+ <-> 5-Fluoromuconolactone in the cytosol. 5-fluoromuconolactone lyase (decyclizing), encoded by WP_025191329.1.
- 5-Fluorouracil + H+ + 5-Phospho-alpha-D-ribose 1-diphosphate <-> 5-Fluorouridine monophosphate + Diphosphate in the cytosol. 5-fluorouridine monophosphate:diphosphate phospho-alpha-D-ribosyl-transferase, encoded by WOU_RS12610 or WP_002394511.1.
- epsilon-Caprolactam + H2O <-> 6-Aminohexanoate in the cytosol. 2-Hydroxy-cyclohexan-1-one amidohydrolase, encoded by WOU_RS18015 or WOU_RS08865.
- H+ + 2-Hydroxy-1,3-benzenedicarboxylic acid <-> CO2 + Salicylic acid, o-Hydroxybenzoic acid in the cytosol. 2-Hydroxyisophthalate Decarboxylase, encoded by WP_010828674.1.
- Chloral Hydrate + H+ + NADH -> Trichloroethanol + H2O + NAD+ in the cytosol. Trichloroethanol:NAD+ Oxidoreductase (EC 1.1.1.1), encoded by WOU_RS11910 or WOU_RS08060 or WP_010706999.1 or WP_010707222.1 or WOU_RS12810.
- 2-Hydroxy-4-hydroxymethyl-benzaldehyde + H2O + NAD+ <-> 4-Hydroxymethylsalicylate + 2 H+ + NADH in the cytosol. 4-Hydroxymethylsalicylaldehyde: NAD+ Oxidoreductase, encoded by WOU_RS09975 or WP_010823592.1.
- 1-Hydroxy-2-naphthaldehyde + H2O + NAD+ <-> 1-Hydroxy-2-naphthoate + 2 H+ + NADH in the cytosol. 1-Hydroxy-2-naphthaldehyde: NAD+ Oxidoreductase, encoded by WOU_RS09975 or WP_010823592.1.
- 4-Hydroxy-5-phenyltetrahydro-1,3-oxazin-2-one + NAD+ <-> 5-Phenyl-1,3-oxazinane-2,4-dione + H+ + NADH in the cytosol. 4-hydroxy-5-phenyltetrahydro-1,3-oxazin-2-one:NAD+ oxidoreductase, encoded by WOU_RS12810 or WP_010707222.1 or WP_010706999.1 or WOU_RS11910 or WOU_RS08060.
- ATP + Deoxy-5-methylcytidylate <-> 5-Methyldeoxycytidine diphosphate + ADP in the cytosol. ATP:5-methyldeoxycytidine-5-phosphate phosphotransferase, encoded by WP_002356761.1.
- H2O + 2-Hydroxy-3-methylbenzaldehyde + NAD+ <-> 3-Methylsalicylate + 2 H+ + NADH in the cytosol. 3-Methylsalicylaldehyde: NAD+ Oxidoreductase, encoded by WOU_RS09975 or WP_010823592.1.
- 1-Naphthaldehyde + H2O + NAD+ <-> alpha-Naphthoic acid + 2 H+ + NADH in the cytosol. 1-Naphthaldehyde: NAD+ Oxidoreductase, encoded by WP_010823592.1 or WOU_RS09975.
- 2-Naphthaldehyde + H2O + NAD+ <-> beta-Naphthoic acid + 2 H+ + NADH in the cytosol. 2-Naphthaldehyde: NAD+ Oxidoreductase, encoded by WP_010823592.1 or WOU_RS09975.
- 2-Phenyl-1,3-propanediol monocarbamate + NAD+ <-> 3-Carbamoyl-2-phenylpropionaldehyde + H+ + NADH in the cytosol. 2-phenyl-1,3-propanediol monocarbamate:NAD+ oxidoreductase, encoded by WOU_RS08060 or WOU_RS11910 or WP_010706999.1 or WP_010707222.1 or WOU_RS12810.
- ATP + Streptomycin <-> ADP + Streptomycin 6-phosphate in the cytosol. ATP:streptomycin 6-phosphotransferase, encoded by WP_002355594.1 or WOU_RS07290.
- NAD+ + trans-3-Chloro-2-propene-1-ol <-> H+ + NADH + trans-3-Chloroallyl aldehyde in the cytosol. trans-3-Chloro-2-propene-1-ol:NAD+ oxidoreductase, encoded by WOU_RS08060 or WOU_RS11910 or WP_010706999.1 or WP_010707222.1 or WOU_RS12810.
- 6-Thioinosine 5-monophosphate + H2O + NAD+ <-> 6-Thioxanthine 5-monophosphate + H+ + NADH in the cytosol. 6-thioinosine 5-monophosphate:NAD+ oxidoreductase, encoded by WP_002355966.1.
- ATP + Viomycin <-> ADP + H+ + O-Phosphoviomycin in the cytosol. ATP:viomycin O-phosphotransferase, encoded by WP_002362274.1 or WOU_RS14600 or WP_002383001.1.

Genes: WP_010828674.1, WOU_RS12810, WP_010707222.1, WOU_RS08060, WOU_RS11910, WP_010706999.1, WOU_RS09975, WP_010823592.1, WP_025191329.1, WP_002354907.1, WOU_RS15365, WP_002400913.1, WOU_RS14780, WP_010707215.1, WOU_RS15785, WOU_RS08580, WOU_RS18015, WOU_RS08865, WOU_RS18080, WOU_RS12610, WP_002394511.1, WP_002356761.1, WP_002355594.1, WOU_RS07290, WP_002355966.1, WP_002362274.1, WOU_RS14600, WP_002383001.1

Subsystem: Xenobiotics metabolism